iCHO_K1_published (KontoravdiLab/Bilevel-strain-design): genome-scale metabolic model of an organism or community that the file does not name
File iCHO_K1_published.xml in the GitHub repository KontoravdiLab/Bilevel-strain-design.

The model has 4723 reactions, 2773 metabolites and 1297 genes. Metabolites by compartment: cytosol 935, extracellular space 580, mitochondria 380, golgi apparatus 263, endoplasmic reticulum 210, lysosome 193, peroxisome 136, nucleus 75, intermembrane space of the mitochondria 1.

Subsystems (reactions, genes):
- TRANSPORT, EXTRACELLULAR: 1284, 164
- EXCHANGE/DEMAND REACTION: 555, 0
- TRANSPORT, MITOCHONDRIAL: 266, 32
- FATTY ACID OXIDATION: 263, 47
- EXCHANGE: 168, 3
- NUCLEOTIDE INTERCONVERSION: 132, 108
- N-GLYCAN BIOSYNTHESIS: 125, 55
- TRANSPORT, ENDOPLASMIC RETICULAR: 121, 6
- TRANSPORT, PEROXISOMAL: 96, 1
- UNASSIGNED: 84, 10
- TRANSPORT, LYSOSOMAL: 68, 23
- TRANSPORT, GOLGI APPARATUS: 63, 9
- KERATAN SULFATE DEGRADATION: 60, 12
- FOLATE METABOLISM: 58, 10
- INOSITOL PHOSPHATE METABOLISM: 57, 63
- KERATAN SULFATE SYNTHESIS: 56, 19
- SPHINGOLIPID METABOLISM: 55, 42
- TRANSPORT, NUCLEAR: 51, 0
- R GROUP SYNTHESIS: 50, 0
- FATTY ACID SYNTHESIS: 44, 14
- CHOLESTEROL METABOLISM: 40, 25
- GLYCEROPHOSPHOLIPID METABOLISM: 40, 68
- GLYCOLYSIS/GLUCONEOGENESIS: 36, 63
- PENTOSE PHOSPHATE PATHWAY: 33, 23
- BILE ACID SYNTHESIS: 32, 4
- VITAMIN A METABOLISM: 31, 11
- CHONDROITIN SULFATE DEGRADATION: 30, 10
- PHOSPHATIDYLINOSITOL PHOSPHATE METABOLISM: 28, 18
- ARGININE AND PROLINE METABOLISM: 28, 15
- VALINE, LEUCINE, AND ISOLEUCINE METABOLISM: 28, 36
- PYRUVATE METABOLISM: 28, 33
- AMINOSUGAR METABOLISM: 27, 24
- HEPARAN SULFATE DEGRADATION: 25, 7
- PYRIMIDINE CATABOLISM: 24, 6
- PURINE CATABOLISM: 24, 7
- FRUCTOSE AND MANNOSE METABOLISM: 23, 26
- METHIONINE AND CYSTEINE METABOLISM: 23, 17
- EICOSANOID METABOLISM: 23, 11
- GLYCINE, SERINE, ALANINE AND THREONINE METABOLISM: 23, 21
- STEROID METABOLISM: 21, 16
- DEMAND: 21, 0
- TYROSINE METABOLISM: 19, 23
- TRYPTOPHAN METABOLISM: 19, 23
- CITRIC ACID CYCLE: 18, 24
- UREA CYCLE: 18, 12
- COA SYNTHESIS: 17, 6
- PYRIMIDINE SYNTHESIS: 16, 10
- MISCELLANEOUS: 15, 15
- UBIQUINONE SYNTHESIS: 14, 4
- NAD METABOLISM: 13, 12
- NUCLEOTIDES: 13, 12
- PURINE SYNTHESIS: 13, 6
- GLUTAMATE METABOLISM: 12, 9
- GLUTATHIONE METABOLISM: 12, 10
- BLOOD GROUP SYNTHESIS: 12, 11
- BIOTIN METABOLISM: 12, 2
- LYSINE METABOLISM: 11, 8
- VITAMIN B6 METABOLISM: 11, 7
- N-GLYCAN DEGRADATION: 11, 13
- PROPANOATE METABOLISM: 10, 13
- STARCH AND SUCROSE METABOLISM: 10, 13
- HEME SYNTHESIS: 10, 8
- GLYOXYLATE AND DICARBOXYLATE METABOLISM: 9, 20
- TRIACYLGLYCEROL SYNTHESIS: 9, 25
- BETA-ALANINE METABOLISM: 9, 16
- OXIDATIVE PHOSPHORYLATION: 9, 116
- CYTOCHROME METABOLISM: 8, 21
- TETRAHYDROBIOPTERIN METABOLISM: 8, 3
- O-GLYCAN SYNTHESIS: 8, 22
- PROTEIN PRODUCTION: 8, 0
- FATTY ACID ELONGATION: 7, 1
- PHENYLALANINE METABOLISM: 6, 19
- ROS DETOXIFICATION: 6, 3
- HISTIDINE METABOLISM: 6, 14
- ALANINE AND ASPARTATE METABOLISM: 6, 6
- TAURINE AND HYPOTAURINE METABOLISM: 6, 1
- VITAMIN B2 METABOLISM: 6, 5
- GLYCOSPHINGOLIPID METABOLISM: 6, 1
- THIAMINE METABOLISM: 6, 2
- GLYCOSYLPHOSPHATIDYLINOSITOL (GPI)-ANCHOR BIOSYNTHESIS: 5, 4
- VITAMIN C METABOLISM: 5, 3
- COA CATABOLISM: 5, 1
- GALACTOSE METABOLISM: 4, 5
- SQUALENE AND CHOLESTEROL SYNTHESIS: 4, 4
- GLYCINE, SERINE, AND THREONINE METABOLISM: 4, 7
- C5-BRANCHED DIBASIC ACID METABOLISM: 4, 3
- SINK: 4, 0
- UREA CYCLE/AMINO GROUP METABOLISM: 3, 11
- HEME DEGRADATION: 3, 4
- HYALURONAN METABOLISM: 3, 5
- CARNITINE SHUTTLE: 3, 2
- CYSTEINE METABOLISM: 3, 3
- NUCLEOTIDE SALVAGE PATHWAY: 3, 2
- VITAMIN D METABOLISM: 3, 0
- BUTANOATE METABOLISM: 2, 5
- D-ALANINE METABOLISM: 2, 2
- BIOMASS: 2, 0
- FATTY ACID METABOLISM: 1, 3
- GLYCEROLIPID METABOLISM: 1, 2
- SALVAGE PATHWAY: 1, 1
- PENTOSE AND GLUCURONATE INTERCONVERSIONS: 1, 2
- SPERMINE DEGRADATION: 1, 1
- PYRIMIDINE BIOSYNTHESIS: 1, 2
- ARACHIDONIC ACID METABOLISM: 1, 0
- ANDROGEN AND ESTROGEN SYNTHESIS AND METABOLISM: 1, 0

Biomass reaction biomass function: 0.449091 L-alanine + 0.246927 L-argininium(1+) + 0.208892 L-asparagine + 0.257573 L-aspartate(1-) + 29.9348 ATP(4-) + 0.0869709 cholesterol + 0.00663211 cardiolipin + 0.0973551 CTP + 0.0830836 L-cysteine + 0.0357782 dATP + 0.0251727 dCTP + 0.0251727 dGTP + 0.0357782 dTTP + 0.353207 L-glutamine + 0.303246 L-glutamate(1-) + 0.47669 Glycine + 0.0256859 glycogen, structure 2 (glycogenin-1,6-{7[1,4-Glc], 4[1,4-Glc]}) + 0.102935 GTP + 24.7485 H2O + 0.0962165 L-histidine + 0.220172 L-isoleucine + 0.427292 L-leucine + 0.387642 L-lysinium(1+) + 0.105583 L-methionine + 0.00171944 phosphatidate(2-) + 0.0181769 1-phosphatidyl-1D-myo-inositol(1-) + 0.130186 Phosphatidylcholine + 0.0498637 phosphatidylethanolamine + 0.0014738 phosphatidylglycerol(1-) + 0.186721 L-phenylalanine + 0.22206 L-proline + 0.0164575 phosphatidylserine + 0.323 L-serine + 0.0213701 sphingomyelin betaine + 0.0108368 triglyceride + 0.255371 L-threonine + 0.025173 L-tryptophan + 0.131253 L-tyrosine + 0.085376 UTP + 0.322626 L-valine + 0.0559823 cholesterol ester => 29.8303 ADP(3-) + 29.8303 proton + 29.8303 hydrogenphosphate + 0.512103 Diphosphate(3-)

Biomass reaction biomass for a producing cell line: 0.567734 L-alanine + 0.312162 L-argininium(1+) + 0.264078 L-asparagine + 0.32562 L-aspartate(1-) + 29.872 ATP(4-) + 0.0347696 cholesterol + 0.00265142 cardiolipin + 0.0388163 CTP + 0.105033 L-cysteine + 0.0133634 dATP + 0.00940217 dCTP + 0.00940217 dGTP + 0.0133634 dTTP + 0.446519 L-glutamine + 0.383359 L-glutamate(1-) + 0.602624 Glycine + 0.0256859 glycogen, structure 2 (glycogenin-1,6-{7[1,4-Glc], 4[1,4-Glc]}) + 0.0410411 GTP + 23.406 H2O + 0.121635 L-histidine + 0.278338 L-isoleucine + 0.540177 L-leucine + 0.490052 L-lysinium(1+) + 0.133476 L-methionine + 0.000687405 phosphatidate(2-) + 0.00726685 1-phosphatidyl-1D-myo-inositol(1-) + 0.0520464 Phosphatidylcholine + 0.0199347 phosphatidylethanolamine + 0.000589204 phosphatidylglycerol(1-) + 0.236049 L-phenylalanine + 0.280725 L-proline + 0.00657945 phosphatidylserine + 0.408331 L-serine + 0.00854346 sphingomyelin betaine + 0.00433238 triglyceride + 0.322836 L-threonine + 0.0318233 L-tryptophan + 0.165929 L-tyrosine + 0.0340401 UTP + 0.407859 L-valine + 0.0223809 cholesterol ester => 29.8303 ADP(3-) + 29.8303 proton + 29.8303 hydrogenphosphate + 0.201108 Diphosphate(3-)